ABC transporters - Ruminococcus sp. FMB-CY1
KEGG pathway ruc02010
Organism: Ruminococcus sp. FMB-CY1 (Prokaryotes > Bacteria > Clostridia > Ruminococcus)
Genes are placed on KEGG's reference pathway by orthology. The organism may not use every step.
Only part of this genome's gene assignments is listed here.
Class: Environmental Information Processing > Membrane transport

[Interactions and regulation (reference wiring, genes placed by orthology)]
- Sulfate/Thiosulfate is linked to cysT (relation type not given).
- Orthophosphate is linked to the complex of pstA + pstC (relation type not given).
- L-Arginine/L-Lysine/L-Histidine is linked to LCN94_11420 [artR] (relation type not given).
- Maltose/Maltodextrin is linked to ugpC (relation type not given).
- Galactose oligosaccharide/Cyclomaltodextrin/Maltodextrin is linked to the complex of ugpC + LCN94_09820 [ganQ] + LCN94_09825 [ganP] + LCN94_09830 [cycB] (relation type not given).
- Melibiose/Raffinose/Isomaltotriose is linked to ugpC (relation type not given).
- Mannitol/D-Sorbitol is linked to ugpC (relation type not given).
- Sucrose/Maltose/alpha,alpha-Trehalose is linked to ugpC (relation type not given).
- Cellobiose is linked to ugpC (relation type not given).
- alpha-1,5-L-Arabinobiose/alpha-1,5-L-Arabinotriose/alpha-1,5-L-Arabinotetraose is linked to ugpC (relation type not given).
- Chitobiose is linked to ugpC (relation type not given).
- D-Glucose/D-Mannose is linked to ugpC (relation type not given).

[Genes]
- pstC (LCN94_06990): phosphate transport system permease protein [K02037]
- pstA (LCN94_06985): phosphate transport system permease protein [K02038]
- cysT (LCN94_02805): sulfate/thiosulfate transport system permease protein [K02046]
- ftsX (LCN94_09585): cell division transport system permease protein [K09811]
- ftsE (LCN94_09590): cell division transport system ATP-binding protein [K09812]
- ugpC (LCN94_09600): multiple sugar transport system ATP-binding protein [K10112; EC 7.5.2.-]
- LCN94_09830: extracellular solute-binding protein [K15770]
- LCN94_09825: sugar ABC transporter permease [K15771]
- LCN94_09820: sugar ABC transporter permease [K15772]
- LCN94_02305: ABC transporter permease [K16919]
- LCN94_11420: amino acid ABC transporter ATP-binding protein [K23060; EC 7.4.2.1]
- LCN94_02800: sulfate ABC transporter substrate-binding protein [K23163]
